One subsystem of Quek2008 - Genome-scale metabolic network of Mus musculus (ankueken/concordant_complexes), a genome-scale metabolic model of an organism or community that the file does not name: 9 reactions.
The model file names no subsystems; reactions are grouped by the subsystem or pathway that their identifiers have in BiGG, VMH, KEGG or MetaCyc, so a group may be only a fragment of its pathway.

reaction | equation | compartment | EC | gene rule | PMID
rxn04714 | Naphthyl-2-methyl-succinyl-CoA_mt [mitochondria] -> 2 H+_mt [cytosol] + Naphthyl-2-methylene-succinyl-CoA_mt [mitochondria] | several | - | - | -
rxn04716 | Naphthyl-2-hydroxymethyl-succinyl CoA -> 2 H+ + Naphthyl-2-oxomethyl-succinyl-CoA | cytosol | - | - | -
rxn04717 | Naphthyl-2-oxomethyl-succinyl-CoA -> Succinyl-CoA + 2-Naphthoyl-CoA | cytosol | - | - | -
rxn07671 | H2O + 2-Naphthoyl-CoA -> 2-Naphthoic acid | cytosol | - | - | -
alcohol:NAD+ oxidoreductase | 1-Hydroxymethylnaphthalene -> NADH + H+ + 1-Naphthaldehyde | cytosol | - | - | -
rxn04729 | cis-1,2-Dihydroxy-1,2-dihydro-8-carboxynaphthalene -> 1,2-Dihydroxy-8-carboxynaphthalene | cytosol | - | - | -
alcohol:NAD+ oxidoreductase | (2-Naphthyl)methanol -> NADH + H+ + 2-Naphthaldehyde | cytosol | - | - | -
rxn04717 | CoA_mt + Naphthyl-2-oxomethyl-succinyl-CoA_mt -> Succinyl-CoA_mt + 2-Naphthoyl-CoA_mt | mitochondria | - | - | -
rxn07671 | H2O_mt [cytosol] + 2-Naphthoyl-CoA_mt [mitochondria] -> CoA_mt [mitochondria] + 2-Naphthoic acid_mt [mitochondria] | several | - | - | -

Subsystem: Naphthalene degradation